One subsystem of Pelagibacter_ubique_HTCC1062_SEED_model (yw595/SEED), a genome-scale metabolic model of Candidatus Pelagibacter ubique HTCC1062: 4 reactions and 4 genes.

- 2-Oxoglutarate + L-Isoleucine <=> L-Glutamate + 3MOP in the cytosol. L-Isoleucine:2-oxoglutarate aminotransferase (EC 2.6.1.42), encoded by peg.689.
- 2-methyl-3-hydroxy-butyryl-CoA <=> H2O + Tiglyl-CoA in the cytosol. (2S,3S)-3-Hydroxy-2-methylbutanoyl-CoA hydro-liase (EC 4.2.1.17), encoded by (peg.300) or (peg.472).
- NAD + 2-methyl-3-hydroxy-butyryl-CoA <=> NADH + H+ + 2-Methylacetoacetyl-CoA in the cytosol. (2S,3S)-3-hydroxy-2-methylbutanoyl-CoA:NAD+ oxidoreductase (EC 1.1.1.35), encoded by peg.472.
- Acetyl-CoA + Propionyl-CoA <=> CoA + 2-Methylacetoacetyl-CoA in the cytosol. Propanoyl-CoA:acetyl-CoA C-acyltransferase (EC 2.3.1.16), encoded by peg.621.

Genes: peg.689, peg.300, peg.472, peg.621

Subsystem: Isoleucine degradation